Gut microbiome atlas model msp_0338: Peptidoglycan biosynthesis
Organism: Fusobacterium mortiferum (metagenomic species pangenome msp_0338)
8 reactions.
The model file names no subsystems; reactions are grouped by the subsystem or pathway that their identifiers have in BiGG, VMH, KEGG or MetaCyc, so a group may be only a fragment of its pathway.

1. UDP-N-acetylmuramoyl-L-alanyl-D-glutamyl-L-lysine:alanyl-D-alanine, EC 6.3.2.10
   ATP + Ala-Ala + UDP-N-acetylmuramoyl-L-alanyl-D-glutamyl-L-lysine -> ADP + Phosphate + H+ + UDP-N-acetylmuramoyl-L-alanyl-D-glutamyl-L-lysyl-D-alanyl-D-alanine  (cytosol)

2. UDP-N-acetylmuramoyl-L-alanyl-D-glutamyl-L-lysine:alanyl-D-alanine, EC 6.3.2.10
   ATP + Ala-Ala + UDP-N-acetylmuramoyl-L-alanyl-gamma-D-glutamyl-L-lysine -> ADP + Phosphate + H+ + UDPMurAc(oyl-L-Ala-D-gamma-Glu-L-Lys-D-Ala-D-Ala)  (cytosol)

3. UDPMurAc(oyl-L-Ala-D-gamma-Glu-L-Lys-D-Ala-D-Ala):undecaprenyl-, EC 2.7.8.13
   Undecaprenylphosphate + UDPMurAc(oyl-L-Ala-D-gamma-Glu-L-Lys-D-Ala-D-Ala) <-> UMP + MurAc(oyl-L-Ala-D-gamma-Glu-L-Lys-D-Ala-D-Ala)-diphospho- undecaprenol  (cytosol)

4. UDPMurAc(oyl-L-Ala-D-gamma-Glu-L-Lys-D-Ala-D-Ala):undecaprenyl-, EC 2.7.8.13
   Undecaprenylphosphate + UDP-N-acetylmuramoyl-L-alanyl-D-glutamyl-6-carboxy-L-lysyl-D-alanyl- D-alanine <-> UMP + Undecaprenyl-diphospho-N-acetylmuramoyl-L-alanyl-D-glutamyl-meso-2-6-diaminopimeloyl-D-alanyl-D-alanine  (cytosol)

5. UDP-N-acetylglucosamine-N-acetylmuramyl-(pentapeptide)pyrophosphoryl-undecaprenol N-acetylglucosamine transferase, EC 2.4.1.227
   UDP-N-acetylglucosamine + Undecaprenyl-diphospho-N-acetylmuramoyl-L-alanyl-D-glutamyl-meso-2-6-diaminopimeloyl-D-alanyl-D-alanine <-> UDP + Undecaprenyl-diphospho-N-acetylmuramoyl--N-acetylglucosamine-L-ala-D-glu-meso-2-6-diaminopimeloyl-D-ala-D-ala  (cytosol)

6. UDP-N-acetylglucosamine-N-acetylmuramyl-(pentapeptide)pyrophosphoryl-undecaprenol N-acetylglucosamine transferase, EC 2.4.1.227
   UDP-N-acetylglucosamine + MurAc(oyl-L-Ala-D-gamma-Glu-L-Lys-D-Ala-D-Ala)-diphospho- undecaprenol <-> UDP + Undecaprenyl-diphospho-N-acetylmuramoyl-(N-acetylglucosamine)-L-alanyl-gamma-D-glutamyl-L-lysyl-D-alanyl-D-alanine  (cytosol)

7. Undecaprenyl-diphospho-N-acetylmuramoyl-(N-acetylglucosamine)-, EC 6.3.1.2
   ATP + NH3 + Undecaprenyl-diphospho-N-acetylmuramoyl-(N-acetylglucosamine)-L-alanyl-gamma-D-glutamyl-L-lysyl-D-alanyl-D-alanine -> ADP + Phosphate + H+ + Undecaprenyl-diphospho-N-acetylmuramoyl-(N-acetylglucosamine)-L-alanyl-D-isoglutaminyl-L-lysyl-D-alanyl-D-alanine  (cytosol)

8. Undecaprenyl-diphosphate phosphohydrolase, EC 3.6.1.27
   H2O + Bactoprenyl diphosphate -> Phosphate + H+ + Undecaprenylphosphate  (cytosol)